One subsystem of 36809.583 (emmamglass/ProbioticsAndWomensHealth), a genome-scale metabolic model of Mycobacteroides abscessus: 4 reactions and 2 genes.
The model file names no subsystems; reactions are grouped by the subsystem or pathway that their identifiers have in BiGG, VMH, KEGG or MetaCyc, so a group may be only a fragment of its pathway.
Gene identifiers with a prefix, such as mab:MAB_4204, appear to be sequence matches in KEGG and can belong to other species.

1. Primary-Amine Oxidase, EC 1.4.3.21
   N-Methylputrescine + O2 → 1-Methylpyrrolinium + NH3 + H2O2  (cytosol)
   Genes: mab:MAB_4204

2. Primary-Amine Oxidase, EC 1.4.3.21
   Cadaverine + H2O + O2 → 5-Aminopentanal + NH3 + H2O2  (cytosol)
   Genes: mab:MAB_4204

3. (S)-2-Amino-6-Oxohexanoate Hydro-Lyase (Spontaneous), EC 1.4.1.18
   delta1-Piperideine-6-L-carboxylate + H2O + H+ ⇌ 2-Aminoadipate 6-semialdehyde  (cytosol)
   Genes: mabb:MASS_0903

4. L-Lysine:NAD+ 6-oxidoreductase (deaminating), EC 1.4.1.18
   H2O + NAD + L-Lysine ⇌ Allysine + NADH + NH3 + H+  (cytosol)
   Genes: mabb:MASS_0903

Subsystem: Tropane, piperidine and pyridine alkaloid biosynthesis